# Cationic antimicrobial peptide (CAMP) resistance - Helicobacter pylori B8
KEGG pathway hpl01503
Organism: Helicobacter pylori B8 (Prokaryotes > Bacteria > Campylobacterota > Helicobacter)
Derived from the reference map by orthology, which does not show that the pathway is active here.
Class: Human Diseases > Drug resistance: antimicrobial

[Interactions and regulation (reference wiring, genes placed by orthology)]
- Key: -> activation, -| inhibition, => induced expression, =| repressed expression, --- binding, -+- dissociation, ..> indirect effect, -/- lost interaction, ... state change.
- lpxA -> KDO2-lipid A

[Genes]
- eptA (HPB8_1603): lipid A 1-phosphoethanolamine transferase [K03760; EC 2.7.8.43]
- amiA (HPB8_981): N-acetylmuramoyl-L-alanine amidase [K01448; EC 3.5.1.28]
- htrA (HPB8_1134): serine protease Do [K04771; EC 3.4.21.107]
- lpxA (HPB8_1543): UDP-N-acetylglucosamine acyltransferase [K00677; EC 2.3.1.129]
